lane122s000524_shovill (franciscozorrilla/soil_auxo): Fatty acid synthesis
Organism: an organism or community that the file does not name
4 reactions and 10 genes.
The model file names no subsystems; reactions are grouped by the subsystem or pathway that their identifiers have in BiGG, VMH, KEGG or MetaCyc, so a group may be only a fragment of its pathway.

reaction | equation | compartment | EC | gene rule | PMID
Fatty acid biosynthesis (n-C14:1) | Dodecanoyl-ACP (n-C12:0ACP) + 2 H+ + Malonyl-[acyl-carrier protein] + NADPH => Acyl carrier protein + CO2 + H2O + NADP+ + Cis-tetradec-7-enoyl-[acyl-carrier protein] (n-C14:1) | cytosol | - | contig00012_149 or (contig00003_163 and contig00012_149) | -
B-ketoacyl synthetase (octadecanoate) | Acetyl-CoA + 23 H+ + 8 Malonyl CoA + 16 NADPH => 8 CO2 + 9 CoA + 7 H2O + 16 NADP+ + Octadecanoate (n-C18:0) | cytosol | 2.3.1.41 | (contig00001_382 and contig00002_96 and contig00002_97 and contig00005_394 and contig00007_212) or (contig00002_96 and contig00002_97 and contig00004_303 and contig00005_393 and contig00005_394 and contig00012_10) | -
B-ketoacyl synthetase (n-C18:1) | Acetyl-CoA + 22 H+ + 8 Malonyl CoA + 15 NADPH => 8 CO2 + 9 CoA + 7 H2O + 15 NADP+ + Octadecenoate (n-C18:1) | cytosol | - | (contig00001_382 and contig00002_96 and contig00002_97 and contig00005_394 and contig00007_212) or (contig00002_96 and contig00002_97 and contig00004_303 and contig00005_393 and contig00005_394 and contig00012_10) | -
B-ketoacyl synthetase (n-C16:1) | Acetyl-CoA + 19 H+ + 7 Malonyl CoA + 13 NADPH => 7 CO2 + 8 CoA + 6 H2O + Hexadecenoate (n-C16:1) + 13 NADP+ | cytosol | - | (contig00001_382 and contig00002_96 and contig00002_97 and contig00005_394 and contig00007_212) or (contig00002_96 and contig00002_97 and contig00004_303 and contig00005_393 and contig00005_394 and contig00012_10) | -